AGORA2 Acinetobacter baumannii Naval 78: Glycerophospholipid metabolism (part 1 of 2)
Organism: Acinetobacter baumannii Naval 78
182 reactions and 24 genes.

1. 14-methyl-hexa-decanoyl-ACP[acyl-carrier-protein] transferase (AIHPDCOATA), EC 2.3.1.180
   14-methyl-hexa-decanoyl-ACP + CoA <=> acyl carrier protein + fa12coa,Anteiso-C17:0 CoA Anteisoheptadecanoyl-CoA  (cytosol)
   Genes: ACINNAV78_RS23360 or ACINNAV78_RS16460
   MetaNetX MNXR53361

2. 2-methylbutanoyl-CoA[acyl-carrier-protein] transferase (2MBCOATA), EC 2.3.1.180
   2-methylbutanoyl-CoA(4-) + acyl carrier protein <=> 2-methylbutanoyl-ACP,2-methylbutyryl-ACP + CoA  (cytosol)
   Genes: ACINNAV78_RS23360 or ACINNAV78_RS16460
   MetaNetX MNXR53357

3. 12-methyl-tetra-decanoyl-ACP[acyl-carrier-protein] transferase (AIPDCOATA), EC 2.3.1.180
   12-methyl-tetra-decanoyl-ACP + CoA <=> acyl carrier protein + fa4coa,Anteiso-C15:0 CoA Anteisopentadecanoyl-CoA  (cytosol)
   Genes: ACINNAV78_RS16460 or ACINNAV78_RS23360
   MetaNetX MNXR53360

4. 2-methylpropionyl-CoA[acyl-carrier-protein] transferase (IBCOATA), EC 2.3.1.180
   acyl carrier protein + isobutyryl-CoA(4-) <=> 2-methylpropionyl-ACP,isobutyryl-ACP + CoA  (cytosol)
   Genes: ACINNAV78_RS16460 or ACINNAV78_RS23360
   MetaNetX MNXR53359

5. 14-methyl-pentadecanoyl-ACP[acyl-carrier-protein] transferase (IHDCOATA), EC 2.3.1.180
   14-methyl-pentadecanoyl-ACP + CoA <=> acyl carrier protein + fa6coa,Iso-C16:0 CoA Isohexadecanoyl-CoA  (cytosol)
   Genes: ACINNAV78_RS16460 or ACINNAV78_RS23360
   MetaNetX MNXR53365

6. 15-methyl-hexa-decanoyl-ACP[acyl-carrier-protein] transferase (IHPDCOATA), EC 2.3.1.180
   15-methyl-hexa-decanoyl-ACP + CoA <=> acyl carrier protein + fa11coa, Iso-C17:0 CoA Isoheptadecanoyl-CoA  (cytosol)
   Genes: ACINNAV78_RS16460 or ACINNAV78_RS23360
   MetaNetX MNXR53363

7. 13-methyl-tetra-decanoyl-ACP[acyl-carrier-protein] transferase (IPDCOATA), EC 2.3.1.180
   13-methyl-tetra-decanoyl-ACP + CoA <=> acyl carrier protein + fa3coa,Iso-C15:0 CoA Isopentadecanoyl-CoA  (cytosol)
   Genes: ACINNAV78_RS16460 or ACINNAV78_RS23360
   MetaNetX MNXR53362

8. 12-methyl-tridecanoyl-ACP[acyl-carrier-protein] transferase (ITDCOATA), EC 2.3.1.180
   12-methyl-tridecanoyl-ACP + CoA <=> acyl carrier protein + fa1coa,Iso-C14:0 CoA Isotetradecanoyl-CoA  (cytosol)
   Genes: ACINNAV78_RS23360 or ACINNAV78_RS16460
   MetaNetX MNXR53364

9. 3-methylbutanoyl-CoA[acyl-carrier-protein] transferase (IVCOATA), EC 2.3.1.180
   acyl carrier protein + Isovaleryl-CoA <=> 3-methylbutanoyl-ACP,isovaleryl-ACP + CoA  (cytosol)
   Genes: ACINNAV78_RS23360 or ACINNAV78_RS16460
   MetaNetX MNXR53358

10. hexadecanoyl-ACP[acyl-carrier-protein] transferase (PMTCOATA), EC 2.3.1.180
   CoA + Palmitoyl-ACP (n-C16:0ACP) <=> acyl carrier protein + Palmitoyl-CoA (n-C16:0CoA)  (cytosol)
   Genes: ACINNAV78_RS23360 or ACINNAV78_RS16460
   MetaNetX MNXR78083

11. stearyl-ACP[acyl-carrier-protein] transferase (STCOATA), EC 2.3.1.180
   CoA + Octadecanoyl-ACP (n-C18:0ACP) <=> acyl carrier protein + Stearoyl-CoA (n-C18:0CoA)  (cytosol)
   Genes: ACINNAV78_RS16460 or ACINNAV78_RS23360
   MetaNetX MNXR53368

12. tetradecanoyl-ACP[acyl-carrier-protein] transferase (TDCOATA), EC 2.3.1.180
   CoA + Myristoyl-ACP (n-C14:0ACP) <=> acyl carrier protein + Tetradecanoyl-CoA (n-C14:0CoA)  (cytosol)
   Genes: ACINNAV78_RS16460 or ACINNAV78_RS23360
   MetaNetX MNXR53366

13. myristoyl-1-acylglycerol-3-phosphate O-acyltransferase (ACOAAGPAT140), EC 2.3.1.51
   1-tetradecanoyl-sn-glycerol 3-phosphate + Tetradecanoyl-CoA (n-C14:0CoA) => CoA + 1,2-ditetradecanoyl-sn-glycerol 3-phosphate  (cytosol)
   Genes: ACINNAV78_RS13555 or ACINNAV78_RS19520
   MetaNetX MNXR94333

14. CDP-diacylglycerol synthetase (n-C14:0) (DASYN140), EC 2.7.7.41
   CTP + H+ + 1,2-ditetradecanoyl-sn-glycerol 3-phosphate => CDP-1,2-ditetradecanoylglycerol + Diphosphate  (cytosol)
   Genes: ACINNAV78_RS06945
   MetaNetX MNXR82152

15. Phosphatidylglycerol synthase (n-C14:0) (PGSA140), EC 2.7.8.5
   CDP-1,2-ditetradecanoylglycerol + Glycerol 3-phosphate => CMP + H+ + Phosphatidylglycerophosphate (ditetradecanoyl, n-C14:0)  (cytosol)
   Genes: ACINNAV78_RS17970
   MetaNetX MNXR69693

16. phosphatidylglycerol phosphate phosphatase (n-C14:0) (PGPP140), EC 3.1.3.27
   H2O + Phosphatidylglycerophosphate (ditetradecanoyl, n-C14:0) => Phosphatidylglycerol (ditetradecanoyl, n-C14:0) + phosphate  (cytosol)
   Genes: ACINNAV78_RS0104290
   MetaNetX MNXR94243

17. myristoyl-cardiolipin synthase (CLPNS140), EC 2.7.8.-
   2 Phosphatidylglycerol (ditetradecanoyl, n-C14:0) <=> cardiolipin (tetratetradecanoyl, n-C14:0) + Glycerol  (cytosol)
   Genes: ACINNAV78_RS24080 or ACINNAV78_RS19515
   MetaNetX MNXR94338

18. palmitoyl-cardiolipin synthase (CLPNS160), EC 2.7.8.-
   2 Phosphatidylglycerol (dihexadecanoyl, n-C16:0) <=> cardiolipin (tetrahexadecanoyl, n-C16:0) + Glycerol  (cytosol)
   Genes: ACINNAV78_RS24080 or ACINNAV78_RS19515
   MetaNetX MNXR80553

19. stearoyl-cardiolipin synthase (CLPNS180), EC 2.7.8.-
   2 Phosphatidylglycerol (dioctadecanoyl, n-C18:0) <=> cardiolipin (tetraoctadecanoyl, n-C18:0) + Glycerol  (cytosol)
   Genes: ACINNAV78_RS19515 or ACINNAV78_RS24080
   MetaNetX MNXR80555

20. anteisopentadecanoyl-cardiolipin synthase (CLPNSAI15), EC 2.7.8.-
   2 Phosphatidylglycerol (12-methyl-tetradecanoyl, anteiso-C15) <=> cardiolipin (12-methyl-tetradecanoyl, anteiso-C15) + Glycerol  (cytosol)
   Genes: ACINNAV78_RS19515 or ACINNAV78_RS24080
   MetaNetX MNXR80560

21. anteisoheptadecanoyl-cardiolipin synthase (CLPNSAI17), EC 2.7.8.-
   2 Phosphatidylglycerol (14-methyl-hexadecanoyl, anteiso-C17) <=> cardiolipin (14-methyl-hexadecanoyl, anteiso-C17) + Glycerol  (cytosol)
   Genes: ACINNAV78_RS24080 or ACINNAV78_RS19515
   MetaNetX MNXR80557

22. isotetradecanoyl-cardiolipin synthase (CLPNSI14), EC 2.7.8.-
   2 Phosphatidylglycerol (12-methyltridecanoyl, iso-C14) <=> cardiolipin (12-methyl-tridecanoyl, iso-C14) + Glycerol  (cytosol)
   Genes: ACINNAV78_RS24080 or ACINNAV78_RS19515
   MetaNetX MNXR80558

23. isopentadecanoyl-cardiolipin synthase (CLPNSI15), EC 2.7.8.-
   2 Phosphatidylglycerol (13-methyltetradecanoyl, iso-C15) <=> cardiolipin (13-methyl-tetradecanoyl, iso-C15) + Glycerol  (cytosol)
   Genes: ACINNAV78_RS19515 or ACINNAV78_RS24080
   MetaNetX MNXR80559

24. isohexadecanoyl-cardiolipin synthase (CLPNSI16), EC 2.7.8.-
   2 Phosphatidylglycerol (14-methylpentadecanoyl, iso-C16) <=> cardiolipin (14-methyl-pentadecanoyl, iso-C16) + Glycerol  (cytosol)
   Genes: ACINNAV78_RS24080 or ACINNAV78_RS19515
   MetaNetX MNXR80561

25. isoheptadecanoyl-cardiolipin synthase (CLPNSI17), EC 2.7.8.-
   2 Phosphatidylglycerol (15-methyl-hexadecanoyl, iso-C17) <=> cardiolipin (15-methyl-hexadecanoyl, iso-C17) + Glycerol  (cytosol)
   Genes: ACINNAV78_RS24080 or ACINNAV78_RS19515
   MetaNetX MNXR80556

26. Glycerol Kinase (GLYK), EC 2.7.1.30
   ATP + Glycerol => ADP + Glycerol 3-phosphate + H+  (cytosol)
   Genes: ACINNAV78_RS09925
   Rhea 21647; KEGG R00847; MetaNetX MNXR100348

27. glycerol-3-phosphate acyltransferase (C12:0) (G3PAT120), EC 2.3.1.15
   Dodecanoyl-ACP (n-C12:0ACP) + Glycerol 3-phosphate => 1-acyl-sn-glycerol 3-phosphate(2-) + acyl carrier protein  (cytosol)
   Genes: ACINNAV78_RS13110
   MetaNetX MNXR55513

28. 1-tetradecanoyl-sn-glycerol 3-phosphate O-acyltransferase (n-C12:0) (AGPAT120), EC 2.3.1.51
   1-acyl-sn-glycerol 3-phosphate(2-) + Dodecanoyl-ACP (n-C12:0ACP) => acyl carrier protein + 1,2-didodecanoyl-sn-glycerol 3-phosphate  (cytosol)
   Genes: ACINNAV78_RS19520 or ACINNAV78_RS13555
   MetaNetX MNXR68311

29. CDP-diacylglycerol synthetase (n-C12:0) (DASYN120), EC 2.7.7.41
   CTP + H+ + 1,2-didodecanoyl-sn-glycerol 3-phosphate => CDP-1,2-didodecanoylglycerol + Diphosphate  (cytosol)
   Genes: ACINNAV78_RS06945
   MetaNetX MNXR68647

30. Phosphatidylglycerol synthase (n-C12:0) (PGSA120), EC 2.7.8.5
   CDP-1,2-didodecanoylglycerol + Glycerol 3-phosphate => CMP + H+ + Phosphatidylglycerophosphate (didodecanoyl, n-C12:0)  (cytosol)
   Genes: ACINNAV78_RS17970
   MetaNetX MNXR69692

31. phosphatidylglycerol phosphate phosphatase (n-C14:0) (PGPP120), EC 3.1.3.27
   H2O + Phosphatidylglycerophosphate (didodecanoyl, n-C12:0) => Phosphatidylglycerol (didodecanoyl, n-C12:0) + phosphate  (cytosol)
   Genes: ACINNAV78_RS0104290
   MetaNetX MNXR69680

32. Phosphatidylserine syntase (n-C12:0) (PSSA120), EC 2.7.8.8
   CDP-1,2-didodecanoylglycerol + L-serine => CMP + H+ + phosphatidylserine (didodecanoyl, n-C12:0)  (cytosol)
   Genes: ACINNAV78_RS13490
   MetaNetX MNXR69812

33. Phosphatidylserine decarboxylase (n-C12:0) (PSD120), EC 4.1.1.65
   H+ + phosphatidylserine (didodecanoyl, n-C12:0) => CO2 + phosphatidylethanolamine (didodecanoyl, n-C12:0)  (cytosol)
   Genes: ACINNAV78_RS11380
   MetaNetX MNXR84034

34. Lysophospholipase L1 (2-acylglycerophosphotidate, n-C12:0) (LPLIPAL1A120), EC 3.1.1.5
   1-acyl-sn-glycerol 3-phosphate(2-) + H2O => laurate + Glycerol 3-phosphate + H+  (cytosol)
   Genes: ACINNAV78_RS12030 or ACINNAV78_RS20120 or ACINNAV78_RS10110 or ACINNAV78_RS10315
   MetaNetX MNXR3269

35. glycerol-3-phosphate acyltransferase (C14:0) (G3PAT140), EC 2.3.1.15
   Glycerol 3-phosphate + Myristoyl-ACP (n-C14:0ACP) => 1-tetradecanoyl-sn-glycerol 3-phosphate + acyl carrier protein  (cytosol)
   Genes: ACINNAV78_RS13110
   MetaNetX MNXR69065

36. 1-tetradecanoyl-sn-glycerol 3-phosphate O-acyltransferase (n-C14:0) (AGPAT140), EC 2.3.1.51
   1-tetradecanoyl-sn-glycerol 3-phosphate + Myristoyl-ACP (n-C14:0ACP) => acyl carrier protein + 1,2-ditetradecanoyl-sn-glycerol 3-phosphate  (cytosol)
   Genes: ACINNAV78_RS19520 or ACINNAV78_RS13555
   MetaNetX MNXR81582

37. Lysophospholipase L1 (2-acylglycerophosphotidate, n-C14:0) (LPLIPAL1A140), EC 3.1.1.5
   1-tetradecanoyl-sn-glycerol 3-phosphate + H2O => Glycerol 3-phosphate + H+ + tetradecanoate (n-C14:0)  (cytosol)
   Genes: ACINNAV78_RS10315 or ACINNAV78_RS12030 or ACINNAV78_RS20120 or ACINNAV78_RS10110
   MetaNetX MNXR3270

38. glycerol-3-phosphate acyltransferase (C14:1) (G3PAT141), EC 2.3.1.15
   Glycerol 3-phosphate + cis-tetradec-7-enoyl-[acyl-carrier protein] (n-C14:1) => 1-tetradec-7-enoyl-sn-glycerol 3-phosphate + acyl carrier protein  (cytosol)
   Genes: ACINNAV78_RS13110
   MetaNetX MNXR69066

39. 1-tetradec-7-enoyl-sn-glycerol 3-phosphate O-acyltransferase (n-C14:1) (AGPAT141), EC 2.3.1.51
   1-tetradec-7-enoyl-sn-glycerol 3-phosphate + cis-tetradec-7-enoyl-[acyl-carrier protein] (n-C14:1) => acyl carrier protein + 1,2-ditetradec-7-enoyl-sn-glycerol 3-phosphate  (cytosol)
   Genes: ACINNAV78_RS19520 or ACINNAV78_RS13555
   MetaNetX MNXR68313

40. CDP-diacylglycerol synthetase (n-C14:1) (DASYN141), EC 2.7.7.41
   CTP + H+ + 1,2-ditetradec-7-enoyl-sn-glycerol 3-phosphate => CDP-1,2-ditetradec-7-enoylglycerol + Diphosphate  (cytosol)
   Genes: ACINNAV78_RS06945
   MetaNetX MNXR68649

41. Phosphatidylglycerol synthase (n-C14:1) (PGSA141), EC 2.7.8.5
   CDP-1,2-ditetradec-7-enoylglycerol + Glycerol 3-phosphate => CMP + H+ + Phosphatidylglycerophosphate (ditetradec-7-enoyl, n-C14:1)  (cytosol)
   Genes: ACINNAV78_RS17970
   MetaNetX MNXR69694

42. phosphatidylglycerol phosphate phosphatase (n-C14:1) (PGPP141), EC 3.1.3.27
   H2O + Phosphatidylglycerophosphate (ditetradec-7-enoyl, n-C14:1) => Phosphatidylglycerol (ditetradec-7-enoyl, n-C14:1) + phosphate  (cytosol)
   Genes: ACINNAV78_RS0104290
   MetaNetX MNXR94244

43. Phosphatidylserine syntase (n-C14:1) (PSSA141), EC 2.7.8.8
   CDP-1,2-ditetradec-7-enoylglycerol + L-serine => CMP + H+ + phosphatidylserine (ditetradec-7-enoyl, n-C14:1)  (cytosol)
   Genes: ACINNAV78_RS13490
   MetaNetX MNXR69814

44. Phosphatidylserine decarboxylase (n-C14:1) (PSD141), EC 4.1.1.65
   H+ + phosphatidylserine (ditetradec-7-enoyl, n-C14:1) => CO2 + phosphatidylethanolamine (ditetradec-7-enoyl, n-C14:1)  (cytosol)
   Genes: ACINNAV78_RS11380
   MetaNetX MNXR94266

45. Lysophospholipase L1 (2-acylglycerophosphotidate, n-C14:1) (LPLIPAL1A141), EC 3.1.1.5
   1-tetradec-7-enoyl-sn-glycerol 3-phosphate + H2O => Glycerol 3-phosphate + H+ + tetradecenoate (n-C14:1)  (cytosol)
   Genes: ACINNAV78_RS12030 or ACINNAV78_RS10110 or ACINNAV78_RS20120 or ACINNAV78_RS10315
   MetaNetX MNXR69333

46. glycerol-3-phosphate acyltransferase (C16:0) (G3PAT160), EC 2.3.1.15
   Glycerol 3-phosphate + Palmitoyl-ACP (n-C16:0ACP) => 1-hexadecanoyl-sn-glycerol 3-phosphate + acyl carrier protein  (cytosol)
   Genes: ACINNAV78_RS13110
   MetaNetX MNXR69067

47. palmitoyl-1-acylglycerol-3-phosphate O-acyltransferase (ACOAAGPAT160), EC 2.3.1.51
   1-hexadecanoyl-sn-glycerol 3-phosphate + Palmitoyl-CoA (n-C16:0CoA) => CoA + 1,2-dihexadecanoyl-sn-glycerol 3-phosphate  (cytosol)
   Genes: ACINNAV78_RS19520 or ACINNAV78_RS13555
   MetaNetX MNXR94332

48. CDP-diacylglycerol synthetase (n-C16:0) (DASYN160), EC 2.7.7.41
   CTP + H+ + 1,2-dihexadecanoyl-sn-glycerol 3-phosphate => CDP-1,2-dihexadecanoylglycerol + Diphosphate  (cytosol)
   Genes: ACINNAV78_RS06945
   MetaNetX MNXR82153

49. Phosphatidylglycerol synthase (n-C16:0) (PGSA160), EC 2.7.8.5
   CDP-1,2-dihexadecanoylglycerol + Glycerol 3-phosphate => CMP + H+ + Phosphatidylglycerophosphate (dihexadecanoyl, n-C16:0)  (cytosol)
   Genes: ACINNAV78_RS17970
   MetaNetX MNXR69695

50. phosphatidylglycerol phosphate phosphatase (n-C16:0) (PGPP160), EC 3.1.3.27
   H2O + Phosphatidylglycerophosphate (dihexadecanoyl, n-C16:0) => Phosphatidylglycerol (dihexadecanoyl, n-C16:0) + phosphate  (cytosol)
   Genes: ACINNAV78_RS0104290
   MetaNetX MNXR69683

51. Phosphatidylserine syntase (n-C16:0) (PSSA160), EC 2.7.8.8
   CDP-1,2-dihexadecanoylglycerol + L-serine => CMP + H+ + phosphatidylserine (dihexadecanoyl, n-C16:0)  (cytosol)
   Genes: ACINNAV78_RS13490
   MetaNetX MNXR69815

52. Phosphatidylserine decarboxylase (n-C16:0) (PSD160), EC 4.1.1.65
   H+ + phosphatidylserine (dihexadecanoyl, n-C16:0) => CO2 + phosphatidylethanolamine (dihexadecanoyl, n-C16:0)  (cytosol)
   Genes: ACINNAV78_RS11380
   MetaNetX MNXR69804

53. 1-hexadecanoyl-sn-glycerol 3-phosphate O-acyltransferase (n-C16:0) (AGPAT160), EC 2.3.1.51
   1-hexadecanoyl-sn-glycerol 3-phosphate + Palmitoyl-ACP (n-C16:0ACP) => acyl carrier protein + 1,2-dihexadecanoyl-sn-glycerol 3-phosphate  (cytosol)
   Genes: ACINNAV78_RS13555 or ACINNAV78_RS19520
   MetaNetX MNXR81583

54. Lysophospholipase L1 (2-acylglycerophosphotidate, n-C16:0) (LPLIPAL1A160), EC 3.1.1.5
   1-hexadecanoyl-sn-glycerol 3-phosphate + H2O => Glycerol 3-phosphate + H+ + Hexadecanoate (n-C16:0)  (cytosol)
   Genes: ACINNAV78_RS10315 or ACINNAV78_RS10110 or ACINNAV78_RS20120 or ACINNAV78_RS12030
   MetaNetX MNXR69334

55. glycerol-3-phosphate acyltransferase (C16:1) (G3PAT161), EC 2.3.1.15
   Glycerol 3-phosphate + cis-hexadec-9-enoyl-[acyl-carrier protein] (n-C16:1) => 1-hexadec-9-enoyl-sn-glycerol 3-phosphate + acyl carrier protein  (cytosol)
   Genes: ACINNAV78_RS13110
   MetaNetX MNXR82925

56. 1-hexadec-7-enoyl-sn-glycerol 3-phosphate O-acyltransferase (n-C16:1) (AGPAT161), EC 2.3.1.51
   1-hexadec-9-enoyl-sn-glycerol 3-phosphate + cis-hexadec-9-enoyl-[acyl-carrier protein] (n-C16:1) => acyl carrier protein + 1,2-dihexadec-9-enoyl-sn-glycerol 3-phosphate  (cytosol)
   Genes: ACINNAV78_RS13555 or ACINNAV78_RS19520
   MetaNetX MNXR81585

57. CDP-diacylglycerol synthetase (n-C16:1) (DASYN161), EC 2.7.7.41
   CTP + H+ + 1,2-dihexadec-9-enoyl-sn-glycerol 3-phosphate => CDP-1,2-dihexadec-9-enoylglycerol + Diphosphate  (cytosol)
   Genes: ACINNAV78_RS06945
   MetaNetX MNXR68652

58. Phosphatidylglycerol synthase (n-C16:1) (PGSA161), EC 2.7.8.5
   CDP-1,2-dihexadec-9-enoylglycerol + Glycerol 3-phosphate => CMP + H+ + Phosphatidylglycerophosphate (dihexadec-9-enoyl, n-C16:1)  (cytosol)
   Genes: ACINNAV78_RS17970
   MetaNetX MNXR69697

59. phosphatidylglycerol phosphate phosphatase (n-C16:1) (PGPP161), EC 3.1.3.27
   H2O + Phosphatidylglycerophosphate (dihexadec-9-enoyl, n-C16:1) => Phosphatidylglycerol (dihexadec-9-enoyl, n-C16:1) + phosphate  (cytosol)
   Genes: ACINNAV78_RS0104290
   MetaNetX MNXR69685

60. Phosphatidylserine syntase (n-C16:1) (PSSA161), EC 2.7.8.8
   CDP-1,2-dihexadec-9-enoylglycerol + L-serine => CMP + H+ + phosphatidylserine (dihexadec-9-enoyl, n-C16:1)  (cytosol)
   Genes: ACINNAV78_RS13490
   MetaNetX MNXR69816

61. Phosphatidylserine decarboxylase (n-C16:1) (PSD161), EC 4.1.1.65
   H+ + phosphatidylserine (dihexadec-9-enoyl, n-C16:1) => CO2 + phosphatidylethanolamine (dihexadec-9enoyl, n-C16:1)  (cytosol)
   Genes: ACINNAV78_RS11380
   MetaNetX MNXR84036

62. Lysophospholipase L1 (2-acylglycerophosphotidate, n-C16:1) (LPLIPAL1A161), EC 3.1.1.5
   1-hexadec-9-enoyl-sn-glycerol 3-phosphate + H2O => Glycerol 3-phosphate + H+ + Hexadecenoate (n-C16:1)  (cytosol)
   Genes: ACINNAV78_RS12030 or ACINNAV78_RS20120 or ACINNAV78_RS10110 or ACINNAV78_RS10315
   MetaNetX MNXR80380

63. glycerol-3-phosphate acyltransferase (C18:0) (G3PAT180), EC 2.3.1.15
   Glycerol 3-phosphate + Octadecanoyl-ACP (n-C18:0ACP) => 1-octadecanoyl-sn-glycerol 3-phosphate + acyl carrier protein  (cytosol)
   Genes: ACINNAV78_RS13110
   MetaNetX MNXR82926

64. stearoyl-1-acylglycerol-3-phosphate O-acyltransferase (ACOAAGPAT180), EC 2.3.1.51
   1-octadecanoyl-sn-glycerol 3-phosphate + Stearoyl-CoA (n-C18:0CoA) => CoA + 1,2-dioctadecanoyl-sn-glycerol 3-phosphate  (cytosol)
   Genes: ACINNAV78_RS19520 or ACINNAV78_RS13555
   MetaNetX MNXR94334

65. CDP-diacylglycerol synthetase (n-C18:0) (DASYN180), EC 2.7.7.41
   CTP + H+ + 1,2-dioctadecanoyl-sn-glycerol 3-phosphate => CDP-1,2-dioctadecanoylglycerol + Diphosphate  (cytosol)
   Genes: ACINNAV78_RS06945
   MetaNetX MNXR82154

66. Phosphatidylglycerol synthase (n-C18:0) (PGSA180), EC 2.7.8.5
   CDP-1,2-dioctadecanoylglycerol + Glycerol 3-phosphate => CMP + H+ + Phosphatidylglycerophosphate (dioctadecanoyl, n-C18:0)  (cytosol)
   Genes: ACINNAV78_RS17970
   MetaNetX MNXR69698

67. phosphatidylglycerol phosphate phosphatase (n-C18:0) (PGPP180), EC 3.1.3.27
   H2O + Phosphatidylglycerophosphate (dioctadecanoyl, n-C18:0) => Phosphatidylglycerol (dioctadecanoyl, n-C18:0) + phosphate  (cytosol)
   Genes: ACINNAV78_RS0104290
   MetaNetX MNXR69686

68. Phosphatidylserine syntase (n-C18:0) (PSSA180), EC 2.7.8.8
   CDP-1,2-dioctadecanoylglycerol + L-serine => CMP + H+ + phosphatidylserine (dioctadecanoyl, n-C18:0)  (cytosol)
   Genes: ACINNAV78_RS13490
   MetaNetX MNXR69817

69. Phosphatidylserine decarboxylase (n-C18:0) (PSD180), EC 4.1.1.65
   H+ + phosphatidylserine (dioctadecanoyl, n-C18:0) => CO2 + phosphatidylethanolamine (dioctadecanoyl, n-C18:0)  (cytosol)
   Genes: ACINNAV78_RS11380
   MetaNetX MNXR69806

70. 1-octadecanoyl-sn-glycerol 3-phosphate O-acyltransferase (n-C18:0) (AGPAT180), EC 2.3.1.51
   1-octadecanoyl-sn-glycerol 3-phosphate + Octadecanoyl-ACP (n-C18:0ACP) => acyl carrier protein + 1,2-dioctadecanoyl-sn-glycerol 3-phosphate  (cytosol)
   Genes: ACINNAV78_RS13555 or ACINNAV78_RS19520
   MetaNetX MNXR81586

71. Lysophospholipase L1 (2-acylglycerophosphotidate, n-C18:0) (LPLIPAL1A180), EC 3.1.1.5
   1-octadecanoyl-sn-glycerol 3-phosphate + H2O => Glycerol 3-phosphate + H+ + octadecanoate (n-C18:0)  (cytosol)
   Genes: ACINNAV78_RS10315 or ACINNAV78_RS12030 or ACINNAV78_RS10110 or ACINNAV78_RS20120
   MetaNetX MNXR69336

72. glycerol-3-phosphate acyltransferase (C18:1) (G3PAT181), EC 2.3.1.15
   Glycerol 3-phosphate + cis-octadec-11-enoyl-[acyl-carrier protein] (n-C18:1) => 1-octadec-11-enoyl-sn-glycerol 3-phosphate + acyl carrier protein  (cytosol)
   Genes: ACINNAV78_RS13110
   MetaNetX MNXR82928

73. 1-octadec-7-enoyl-sn-glycerol 3-phosphate O-acyltransferase (n-C18:1) (AGPAT181), EC 2.3.1.51
   1-octadec-11-enoyl-sn-glycerol 3-phosphate + cis-octadec-11-enoyl-[acyl-carrier protein] (n-C18:1) => acyl carrier protein + 1,2-dioctadec-11-enoyl-sn-glycerol 3-phosphate  (cytosol)
   Genes: ACINNAV78_RS19520 or ACINNAV78_RS13555
   MetaNetX MNXR81588

74. CDP-diacylglycerol synthetase (n-C18:1) (DASYN181), EC 2.7.7.41
   CTP + H+ + 1,2-dioctadec-11-enoyl-sn-glycerol 3-phosphate => CDP-1,2-dioctadec-11-enoylglycerol + Diphosphate  (cytosol)
   Genes: ACINNAV78_RS06945
   MetaNetX MNXR68654

75. Phosphatidylglycerol synthase (n-C18:1) (PGSA181), EC 2.7.8.5
   CDP-1,2-dioctadec-11-enoylglycerol + Glycerol 3-phosphate => CMP + H+ + Phosphatidylglycerophosphate (dioctadec-11-enoyl, n-C18:1)  (cytosol)
   Genes: ACINNAV78_RS17970
   MetaNetX MNXR69699

76. phosphatidylglycerol phosphate phosphatase (n-C18:1) (PGPP181), EC 3.1.3.27
   H2O + Phosphatidylglycerophosphate (dioctadec-11-enoyl, n-C18:1) => Phosphatidylglycerol (dioctadec-11-enoyl, n-C18:1) + phosphate  (cytosol)
   Genes: ACINNAV78_RS0104290
   MetaNetX MNXR69687

77. Phosphatidylserine syntase (n-C18:1) (PSSA181), EC 2.7.8.8
   CDP-1,2-dioctadec-11-enoylglycerol + L-serine => CMP + H+ + phosphatidylserine (dioctadec-11-enoyl, n-C18:1)  (cytosol)
   Genes: ACINNAV78_RS13490
   MetaNetX MNXR69818

78. Phosphatidylserine decarboxylase (n-C18:1) (PSD181), EC 4.1.1.65
   H+ + phosphatidylserine (dioctadec-11-enoyl, n-C18:1) => CO2 + phosphatidylethanolamine (dioctadec-11-enoyl, n-C18:1)  (cytosol)
   Genes: ACINNAV78_RS11380
   MetaNetX MNXR69807

79. Lysophospholipase L1 (2-acylglycerophosphotidate, n-C18:1) (LPLIPAL1A181), EC 3.1.1.5
   1-octadec-11-enoyl-sn-glycerol 3-phosphate + H2O => Glycerol 3-phosphate + H+ + octadecenoate (n-C18:1)  (cytosol)
   Genes: ACINNAV78_RS10315 or ACINNAV78_RS10110 or ACINNAV78_RS20120 or ACINNAV78_RS12030
   MetaNetX MNXR69337

80. anteisopentadecanoyl-glycerol-3-phosphate O-acyltransferase (G3PATAI15), EC 2.3.1.15
   fa4coa,Anteiso-C15:0 CoA Anteisopentadecanoyl-CoA + Glycerol 3-phosphate + H+ => 1-anteisopentadecanoyl-sn-glycerol 3-phosphate (12-methyl-tetradecanoyl, anteiso-C15) + CoA  (cytosol)
   Genes: ACINNAV78_RS13110
   MetaNetX MNXR28666

81. anteisopentadecanoyl-1-acylglycerol-3-phosphate O-acyltransferase (ACOAAGPATAI15), EC 2.3.1.51
   1-anteisopentadecanoyl-sn-glycerol 3-phosphate (12-methyl-tetradecanoyl, anteiso-C15) + fa4coa,Anteiso-C15:0 CoA Anteisopentadecanoyl-CoA => CoA + H+ + 1,2-dianteisopentadecanoyl-sn-glycerol 3-phosphate (12-methyl-tetradecanoyl, anteiso-C15)  (cytosol)
   Genes: ACINNAV78_RS13555 or ACINNAV78_RS19520
   MetaNetX MNXR28675

82. anteisopentadecanoyl-phosphatidate cytidylyltransferase (DASYNAI15), EC 2.7.7.41
   CTP + H+ + 1,2-dianteisopentadecanoyl-sn-glycerol 3-phosphate (12-methyl-tetradecanoyl, anteiso-C15) => CDP-1,2-dianteisopentadecanoylglycerol (12-methyl-tetradecanoyl, anteiso-C15) + Diphosphate  (cytosol)
   Genes: ACINNAV78_RS06945
   MetaNetX MNXR80505

83. anteisopentadecanoyl-CDPdiacylglycerolsn-glycerol-3-phosphate 3-phosphatidyltransferase (PGSAAI15), EC 2.7.8.5
   CDP-1,2-dianteisopentadecanoylglycerol (12-methyl-tetradecanoyl, anteiso-C15) + Glycerol 3-phosphate => CMP + H+ + Phosphatidylglycerophosphate (12-methyl-tetradecanoyl, anteiso-C15)  (cytosol)
   Genes: ACINNAV78_RS17970
   MetaNetX MNXR28720

84. anteisopentadecanoyl-Phosphatidylglycerophosphate phosphohydrolase (PGPPAI15), EC 3.1.3.27
   H2O + Phosphatidylglycerophosphate (12-methyl-tetradecanoyl, anteiso-C15) => Phosphatidylglycerol (12-methyl-tetradecanoyl, anteiso-C15) + phosphate  (cytosol)
   Genes: ACINNAV78_RS0104290
   MetaNetX MNXR28726

85. anteisopentadecanoyl-CDPdiacylglycerol-serine O-phosphatidyltransferase (PSSAAI15), EC 2.7.8.8
   CDP-1,2-dianteisopentadecanoylglycerol (12-methyl-tetradecanoyl, anteiso-C15) + L-serine => CMP + H+ + Phosphatidylserine (12-methyl-tetradecanoyl, anteiso-C15)  (cytosol)
   Genes: ACINNAV78_RS13490
   MetaNetX MNXR28687

86. anteisopentadecanoyl-phosphatidylserine decarboxylase (PSDAI15), EC 4.1.1.65
   H+ + Phosphatidylserine (12-methyl-tetradecanoyl, anteiso-C15) => CO2 + Phosphatidylethanolamine (12-methyl-tetradecanoyl, anteiso-C15)  (cytosol)
   Genes: ACINNAV78_RS11380
   MetaNetX MNXR28693

87. anteisoheptadecanoyl-glycerol-3-phosphate O-acyltransferase (G3PATAI17), EC 2.3.1.15
   fa12coa,Anteiso-C17:0 CoA Anteisoheptadecanoyl-CoA + Glycerol 3-phosphate => 1-anteisoheptadecanoyl-sn-glycerol 3-phosphate (14-methyl-hexadecanoyl, anteiso-C17) + CoA  (cytosol)
   Genes: ACINNAV78_RS13110
   MetaNetX MNXR28663

88. anteisoheptadecanoyl-1-acylglycerol-3-phosphate O-acyltransferase (ACOAAGPATAI17), EC 2.3.1.51
   1-anteisoheptadecanoyl-sn-glycerol 3-phosphate (14-methyl-hexadecanoyl, anteiso-C17) + fa12coa,Anteiso-C17:0 CoA Anteisoheptadecanoyl-CoA => CoA + 1,2-dianteisoheptadecanoyl-sn-glycerol 3-phosphate (14-methyl-hexadecanoyl, anteiso-C17)  (cytosol)
   Genes: ACINNAV78_RS19520 or ACINNAV78_RS13555
   MetaNetX MNXR28671

89. anteisoheptadecanoyl-phosphatidate cytidylyltransferase (DASYNAI17), EC 2.7.7.41
   CTP + H+ + 1,2-dianteisoheptadecanoyl-sn-glycerol 3-phosphate (14-methyl-hexadecanoyl, anteiso-C17) => CDP-1,2-dianteisoheptadecanoylglycerol (14-methyl-hexadecanoyl, anteiso-C17) + Diphosphate  (cytosol)
   Genes: ACINNAV78_RS06945
   MetaNetX MNXR80502

90. anteisoheptadecanoyl-CDPdiacylglycerolsn-glycerol-3-phosphate 3-phosphatidyltransferase (PGSAAI17), EC 2.7.8.5
   CDP-1,2-dianteisoheptadecanoylglycerol (14-methyl-hexadecanoyl, anteiso-C17) + Glycerol 3-phosphate => CMP + H+ + Phosphatidylglycerophosphate (14-methyl-hexadecanoyl, anteiso-C17)  (cytosol)
   Genes: ACINNAV78_RS17970
   MetaNetX MNXR28717

91. anteisoheptadecanoyl-Phosphatidylglycerophosphate phosphohydrolase (PGPPAI17), EC 3.1.3.27
   H2O + Phosphatidylglycerophosphate (14-methyl-hexadecanoyl, anteiso-C17) => Phosphatidylglycerol (14-methyl-hexadecanoyl, anteiso-C17) + phosphate  (cytosol)
   Genes: ACINNAV78_RS0104290
   MetaNetX MNXR28723

92. anteisoheptadecanoyl-CDPdiacylglycerol-serine O-phosphatidyltransferase (PSSAAI17), EC 2.7.8.8
   CDP-1,2-dianteisoheptadecanoylglycerol (14-methyl-hexadecanoyl, anteiso-C17) + L-serine => CMP + H+ + Phosphatidylserine (14-methyl-hexadecanoyl, anteiso-C17)  (cytosol)
   Genes: ACINNAV78_RS13490
   MetaNetX MNXR28684

93. anteisoheptadecanoyl-phosphatidylserine decarboxylase (PSDAI17), EC 4.1.1.65
   H+ + Phosphatidylserine (14-methyl-hexadecanoyl, anteiso-C17) => CO2 + Phosphatidylethanolamine (14-methyl-hexadecanoyl, anteiso-C17)  (cytosol)
   Genes: ACINNAV78_RS11380
   MetaNetX MNXR28690

94. isotetradecanoyl-glycerol-3-phosphate O-acyltransferase (G3PATI14), EC 2.3.1.15
   Glycerol 3-phosphate + H+ + fa1coa,Iso-C14:0 CoA Isotetradecanoyl-CoA => 1-isotetradecanoyl-sn-glycerol 3-phosphate (12-methyl-tridecanoyl, iso-C14) + CoA  (cytosol)
   Genes: ACINNAV78_RS13110
   MetaNetX MNXR28664

95. isotetradecanoyl-1-acylglycerol-3-phosphate O-acyltransferase (ACOAAGPATI14), EC 2.3.1.51
   1-isotetradecanoyl-sn-glycerol 3-phosphate (12-methyl-tridecanoyl, iso-C14) + fa1coa,Iso-C14:0 CoA Isotetradecanoyl-CoA => CoA + H+ + 1,2-diisotetradecanoyl-sn-glycerol 3-phosphate (12-methyl-tridecanoyl, iso-C14)  (cytosol)
   Genes: ACINNAV78_RS19520 or ACINNAV78_RS13555
   MetaNetX MNXR28673